Roseibium_suaedae (AuReMe/HoloInteract): L-histidine degradation I
Organism: Roseibium suaedae
3 reactions and 3 genes.

reaction | equation | compartment | EC | gene rule | PMID
HISTIDINE-AMMONIA-LYASE-RXN: histidine ammonia-lyase | L-histidine => ammonium + urocanate | cytosol | - | BUA94_RS14675 | -
UROCANATE-HYDRATASE-RXN: urocanate hydratase | urocanate + H2O => 4-imidazolone-5-propanoate | cytosol | - | BUA94_RS14665 | -
IMIDAZOLONEPROPIONASE-RXN: imidazolonepropionase | 4-imidazolone-5-propanoate + H2O => N-formimino-L-glutamate | cytosol | - | BUA94_RS14680 | -

Genes: BUA94_RS14675, BUA94_RS14680, BUA94_RS14665